VYCS01-draft (chinnyy/Gapseq_sponge_MAGs): cis-vaccenate biosynthesis
Organism: an organism or community that the file does not name
12 reactions and 2 genes.

reaction | equation | compartment | EC | gene rule | PMID
(3R)-3-Hydroxypalmitoyl-[acyl-carrier-protein]:NADP+ oxidoreductase | NADP + R-3-hydroxypalmitoyl-acyl-carrierprotein- <=> H+ + NADPH + 3-oxohexadecanoyl-acp | cytosol | 1.1.1.100 | contig_1_427449_426697 or contig_1_343996_343565 | -
(3R)-3-Hydroxyhexanoyl-[acyl-carrier-protein]:NADP+ oxidoreductase | NADP + D-3-Hydroxyhexanoyl-[acp] <=> H+ + NADPH + 3-Oxohexanoyl-[acp] | cytosol | 1.1.1.100 | contig_1_427449_426697 or contig_1_343996_343565 | -
(3R)-3-Hydroxydecanoyl-[acyl-carrier-protein]:NADP+ oxidoreductase | H+ + NADPH + 3-oxodecanoyl-acp => NADP + (R)-3-Hydroxydecanoyl-[acyl-carrier protein] | cytosol | 1.1.1.100 | contig_1_427449_426697 or contig_1_343996_343565 | -
(3R)-3-Hydroxybutanoyl-[acyl-carrier protein]:NADP+ oxidoreductase | NADP + (R)-3-Hydroxybutanoyl-[acyl-carrier protein] <=> H+ + NADPH + Acetoacetyl-ACP | cytosol | 1.1.1.100 | contig_1_427449_426697 or contig_1_343996_343565 | -
(3R)-3-Hydroxydodecanoyl-[acyl-carrier-protein]:NADP+ oxidoreductase | NADP + D-3-Hydroxydodecanoyl-[acp] <=> H+ + NADPH + 3-oxododecanoyl-acp | cytosol | 1.1.1.100 | contig_1_427449_426697 or contig_1_343996_343565 | -
(3R)-3-Hydroxyoctanoyl-[acyl-carrier-protein]:NADP+ oxidoreductase | NADP + (R)-3-Hydroxyoctanoyl-[acyl-carrier protein] <=> H+ + NADPH + 3-oxooctanoyl-acp | cytosol | 1.1.1.100 | contig_1_427449_426697 or contig_1_343996_343565 | -
(3R)-3-Hydroxytetradecanoyl-[acyl-carrier-protein]:NADP+ oxidoreductase | NADP + HMA <=> H+ + NADPH + 3-oxotetradecanoyl-acp | cytosol | 1.1.1.100 | contig_1_427449_426697 or contig_1_343996_343565 | -
3-oxoacyl-[acyl-carrier-protein] reductase (n-C12:1) | H+ + NADPH + 3-oxo-cis-dodec-5-enoyl-[acyl-carrier protein] <=> NADP + (R)-3-hydroxy-cis-dodec-5-enoyl-[acyl-carrier protein] | cytosol | 1.1.1.100 | contig_1_427449_426697 or contig_1_343996_343565 | -
3-oxoacyl-[acyl-carrier-protein] reductase (n-C14:1) | H+ + NADPH + 3-oxo-cis-myristol-7-eoyl-[acyl-carrier protein] <=> NADP + (R)-3-hydroxy-cis-myristol-7-eoyl-[acyl-carrier protein] | cytosol | 1.1.1.100 | contig_1_427449_426697 or contig_1_343996_343565 | -
3-oxoacyl-[acyl-carrier-protein] reductase (n-C16:1) | H+ + NADPH + 3-oxo-cis-palm-9-eoyl-[acyl-carrier protein] <=> NADP + (R)-3-hydroxy-cis-palm-9-eoyl-[acyl-carrier protein] | cytosol | 1.1.1.100 | contig_1_427449_426697 or contig_1_343996_343565 | -
3-oxoacyl-[acyl-carrier-protein] reductase (n-C18:0) | H+ + NADPH + 3-Oxooctadecanoyl-[acyl-carrier protein] <=> NADP + R-3-Hydroxyoctadecanoyl-acyl-carrierprotein- | cytosol | 1.1.1.100 | contig_1_427449_426697 or contig_1_343996_343565 | -
3-oxoacyl-[acyl-carrier-protein] reductase (n-C18:1) | H+ + NADPH + 3-oxo-cis-vacc-11-enoyl-[acyl-carrier protein] <=> NADP + (R)-3-hydroxy-cis-vacc-11-enoyl-[acyl-carrier protein] | cytosol | 1.1.1.100 | contig_1_427449_426697 or contig_1_343996_343565 | -